Pathway: Thiamine metabolism - Geobacillus thermoleovorans CCB_US3_UF5
KEGG pathway gte00730
Organism: Geobacillus thermoleovorans CCB_US3_UF5 (Prokaryotes > Bacteria > Bacilli > Geobacillus)
The steps and any description are KEGG's general ones. This genome's genes are matched to them by orthology.
Only part of this genome's gene assignments is listed here.
Class: Metabolism > Metabolism of cofactors and vitamins

Reactions:
* Adenylyl-[sulfur-carrier protein] => Thiocarboxy-[sulfur-carrier protein]. [Enzyme]-S-sulfanylcysteine + Adenylyl-[sulfur-carrier protein] + Reduced acceptor <=> AMP + Thiocarboxy-[sulfur-carrier protein] + [Enzyme]-cysteine + Acceptor (R07461, EC 2.8.1.4). Catalysed by tRNA uracil 4-sulfurtransferase: GTCCBUS3UF5_31420.
* Thiamin diphosphate => Thiamin triphosphate. Thiamin diphosphate + ADP <=> Thiamin triphosphate + AMP (R11319, EC 2.7.4.3). Catalysed by adenylate kinase: GTCCBUS3UF5_1420.
* Thiamine => 4-Amino-5-hydroxymethyl-2-methylpyrimidine + 5-(2-Hydroxyethyl)-4-methylthiazole. Thiamine + H2O <=> 4-Amino-5-hydroxymethyl-2-methylpyrimidine + 5-(2-Hydroxyethyl)-4-methylthiazole + H+ (R02133, EC 3.5.99.2). Catalysed by thiaminase (transcriptional activator TenA): GTCCBUS3UF5_6860.
* 4-Amino-5-aminomethyl-2-methylpyrimidine => 4-Amino-5-hydroxymethyl-2-methylpyrimidine. 4-Amino-5-aminomethyl-2-methylpyrimidine + H2O <=> 4-Amino-5-hydroxymethyl-2-methylpyrimidine + Ammonia (R09993, EC 3.5.99.2). Catalysed by thiaminase (transcriptional activator TenA): GTCCBUS3UF5_6860.
